# Bacterial secretion system - Thermococcus sp. 4557
KEGG pathway the03070
Organism: Thermococcus sp. 4557 (Prokaryotes > Archaea > Methanobacteriota > Thermococcus)
Derived from the reference map by orthology, which does not show that the pathway is active here.
Class: Environmental Information Processing > Membrane transport

[Genes]
secD (GQS_06530): preprotein translocase subunit SecD [K03072]
GQS_06535: preprotein translocase subunit SecF [K03074]
GQS_04765: preprotein translocase subunit SecY [K03076]
GQS_02100: cell division protein FtsY [K03110]
GQS_04625: signal recognition particle protein Srp54 [K03106; EC 3.6.5.4]
